Pyruvate metabolism in Nostoc punctiforme PCC 73102
Subsystem of Nostoc_punctiforme_PCC_73102_net_KBase_model (jackmeersman/ComputationalBiologyResearch), a genome-scale metabolic model of Nostoc punctiforme PCC 73102. It holds 11 reactions and 16 genes.
The model file names no subsystems; reactions are grouped by the subsystem or pathway that their identifiers have in BiGG, VMH, KEGG or MetaCyc, so a group may be only a fragment of its pathway.

1. phosphate oxaloacetate carboxy lyase adding phosphatephosphoenolpyruvate forming (rxn00251_c0), EC 4.1.1.31
   Phosphate + Oxaloacetate + H+ <-> H2O + CO2 + Phosphoenolpyruvate  (cytosol_0)
   Genes: ((kb|g.27055.CDS.5366 or kb|g.27055.CDS.6344 or kb|g.27055.CDS.6930)) or ((kb|g.27055.CDS.5451))

2. (S)-lactaldehyde:NAD+ oxidoreductase (rxn01053_c0), EC 1.2.1.-, 1.2.1.21, 1.2.1.22
   H2O + NAD + L-Lactaldehyde <-> NADH + 2 H+ + L-Lactate  (cytosol_0)
   Genes: kb|g.27055.CDS.1709

3. (S)-Lactate:ferricytochrome-c 2-oxidoreductase (rxn00145_c0), EC 1.1.2.3
   2 Cytochrome c3+ + L-Lactate <-> Pyruvate + 2 H+ + 2 Cytochrome c2+  (cytosol_0)
   Genes: kb|g.27055.CDS.2880 or kb|g.27055.CDS.171

4. Lactate ferricytochrome c 2 oxidoreductase (rxn00146_c0), EC 1.1.2.4
   2 Cytochrome c3+ + D-Lactate <-> Pyruvate + 2 H+ + 2 Cytochrome c2+  (cytosol_0)
   Genes: kb|g.27055.CDS.2984

5. ATP:pyruvate,water phosphotransferase (rxn00147_c0), EC 2.7.9.2
   H2O + ATP + Pyruvate -> Phosphate + AMP + Phosphoenolpyruvate + 3 H+  (cytosol_0)
   Genes: kb|g.27055.CDS.189 or kb|g.27055.CDS.6705

6. Lactate NAD oxidoreductase (rxn00500_c0), EC 1.1.1.28
   NAD + D-Lactate <-> NADH + Pyruvate + H+  (cytosol_0)
   Genes: ((kb|g.27055.CDS.2984)) or ((kb|g.27055.CDS.2984))

7. S lactate acetaldehyde lyase formate forming (rxn00542_c0), EC 4.1.2.36
   L-Lactate <-> Formate + Acetaldehyde  (cytosol_0)
   Genes: kb|g.27055.CDS.4394

8. Acetyl phosphate phosphohydrolase (rxn00227_c0), EC 3.6.1.7
   H2O + Acetylphosphate -> Phosphate + Acetate + H+  (cytosol_0)
   Genes: kb|g.27055.CDS.1980

9. (S)-Malate:NADP+ oxidoreductase(oxaloacetate-decarboxylating) (rxn00161_c0), EC 1.1.1.40
   NADP + L-Malate -> NADPH + CO2 + Pyruvate  (cytosol_0)
   Genes: kb|g.27055.CDS.1007

10. S Lactoylglutathione hydrolase (rxn01274_c0), EC 3.1.2.6
   H2O + (R)-S-Lactoylglutathione -> GSH + H+ + D-Lactate  (cytosol_0)
   Genes: kb|g.27055.CDS.2757

11. S Lactoylglutathione methylglyoxal lyase isomerizing (rxn01834_c0), EC 4.4.1.5
   (R)-S-Lactoylglutathione <-> GSH + 2-Oxopropanal  (cytosol_0)
   Genes: kb|g.27055.CDS.5362 or kb|g.27055.CDS.3849